Biotin metabolism in Campylobacter jejuni 32488
Subsystem of 1338035.3 (emmamglass/Bacterial_Pathogens_GENRE_Database), a genome-scale metabolic model of Campylobacter jejuni 32488. It holds 7 reactions and 7 genes.
The model file names no subsystems; reactions are grouped by the subsystem or pathway that their identifiers have in BiGG, VMH, KEGG or MetaCyc, so a group may be only a fragment of its pathway.
Identifiers like cjz:M635_05825 are KEGG genes, often of other species, which seem to stand in for this genome's matching genes.

- O-[S-(6-methoxycarbonylhexanoyl)pantetheine-4'-phosphoryl]-L-serine(1-) residue + H2O ⇌ 7-Hydroxy-7-oxoheptanoyl-[acyl-carrier protein] + Methanol in the cytosol. Pimelyl-[Acyl-Carrier Protein] Methyl Ester Hydrolase (EC 3.1.1.85), encoded by cjz:M635_05825.
- Pimeloyl-CoA + L-Alanine + H+ ⇌ 8-Amino-7-oxononanoate + CoA + CO2 in the cytosol. 6-Carboxyhexanoyl-Coa:L-Alanine C-Carboxyhexanoyltransferase (Decarboxylating) (EC 2.3.1.47), encoded by cjz:M635_05830.
- 8-Amino-7-oxononanoate + S-Adenosyl-L-methionine ⇌ 7-8-Diaminononanoate + S-Adenosyl-4-methylthio-2-oxobutanoate in the cytosol. 7,8-diaminonanoate transaminase (EC 2.6.1.62), encoded by cjz:M635_05835.
- ATP + CO2 + 7-8-Diaminononanoate → Dethiobiotin + ADP + Phosphate + 3 H+ in the cytosol. 7,8-Diaminononanoate:carbon-dioxide cyclo-ligase (EC 6.3.3.3), encoded by cje:Cj0308c.
- BIOT + ATP → Biotinyl-5-AMP + PPi in the cytosol. Biotin:CoA ligase (AMP-forming) (EC 6.2.1.11, 6.3.4.10, 6.3.4.11), encoded by cje:Cj0099.
- Apo-[carboxylase] + Biotinyl-5-AMP ⇌ AMP + 2 H+ + Holo-[carboxylase] in the cytosol. Biotinyl-5'-AMP:apo-[carboxylase] ligase (AMP-forming) (EC 6.3.4.10, 6.3.4.11, 6.3.4.15), encoded by cje:Cj0099.
- S-Adenosyl-L-methionine + Malonyl-CoA ⇌ Malonyl-CoA methyl ester + S-Adenosyl-homocysteine in the cytosol. S-Adenosyl-L-Methionine:Malonyl-Coa O-Methyltransferase (EC 2.1.1.197), encoded by kpul:GXN76_01950 or cjz:M635_05820.

Genes: cjz:M635_05825, cjz:M635_05835, cjz:M635_05830, cje:Cj0308c, cje:Cj0099, kpul:GXN76_01950, cjz:M635_05820